bin_169 (David-Lee86/min-com-choc): Reactions with no subsystem (part 8 of 8)
Organism: an organism or community that the file does not name
1227 reactions and 1249 genes.

1066. ATPase-coupled polar amino acid-transporter (TRANS-RXN0-222)
   ATP [cytosol] + L-aspartate [extracellular] + H2O [cytosol] -> ADP [cytosol] + L-aspartate [cytosol] + phosphate [cytosol] + H+ [cytosol]
   Genes: (bin_169_contig68_107828_107998_+) or (bin_169_contig2_20260_20709_-) or (bin_169_contig64_71599_72360_+) or (bin_169_contig63_30104_30898_+) or (bin_169_contig22_165399_166160_-) or (bin_169_contig42_3859_4572_-) or (bin_169_contig69_97240_97992_-) or (bin_169_contig68_47751_48350_+) or (bin_169_contig7_28642_29367_+) or (bin_169_contig67_22230_23003_-) or (bin_169_contig60_180437_180922_-) or (bin_169_contig33_34303_35073_+) or (bin_169_contig71_11069_11797_+) or (bin_169_contig5_22458_23045_+) or (bin_169_contig54_6890_8299_-)

1067. ATPase-coupled polar amino acid-transporter (ABC-37-RXN)
   ATP [cytosol] + L-ornithine [extracellular] + H2O [cytosol] -> ADP [cytosol] + phosphate [cytosol] + L-ornithine [cytosol] + H+ [cytosol]
   Genes: (bin_169_contig68_107828_107998_+) or (bin_169_contig64_71599_72360_+) or (bin_169_contig63_30104_30898_+) or (bin_169_contig22_165399_166160_-) or (bin_169_contig42_3859_4572_-) or (bin_169_contig69_97240_97992_-) or (bin_169_contig68_47751_48350_+) or (bin_169_contig33_34303_35073_+) or (bin_169_contig7_28642_29367_+) or (bin_169_contig67_22230_23003_-) or (bin_169_contig60_180437_180922_-) or (bin_169_contig2_20260_20709_-) or (bin_169_contig71_11069_11797_+) or (bin_169_contig5_22458_23045_+) or (bin_169_contig54_6890_8299_-)

1068. L-Ornithine racemase (ORNITHINE-RACEMASE-RXN)
   L-ornithine <-> D-ornithine  (cytosol)

1069. ATPase-coupled polar amino acid-transporter (ABC-14-RXN)
   ATP [cytosol] + L-histidine [extracellular] + H2O [cytosol] -> ADP [cytosol] + phosphate [cytosol] + L-histidine [cytosol] + H+ [cytosol]
   Genes: (bin_169_contig68_107828_107998_+) or (bin_169_contig2_20260_20709_-) or (bin_169_contig64_71599_72360_+) or (bin_169_contig63_30104_30898_+) or (bin_169_contig22_165399_166160_-) or (bin_169_contig42_3859_4572_-) or (bin_169_contig69_97240_97992_-) or (bin_169_contig68_47751_48350_+) or (bin_169_contig7_28642_29367_+) or (bin_169_contig67_22230_23003_-) or (bin_169_contig60_180437_180922_-) or (bin_169_contig33_34303_35073_+) or (bin_169_contig71_11069_11797_+) or (bin_169_contig5_22458_23045_+) or (bin_169_contig54_6890_8299_-)

1070. ATPase-coupled polar amino acid-transporter (ABC-3-RXN)
   ATP [cytosol] + L-lysine [extracellular] + H2O [cytosol] -> ADP [cytosol] + phosphate [cytosol] + L-lysine [cytosol] + H+ [cytosol]
   Genes: (bin_169_contig68_107828_107998_+) or (bin_169_contig2_20260_20709_-) or (bin_169_contig64_71599_72360_+) or (bin_169_contig63_30104_30898_+) or (bin_169_contig22_165399_166160_-) or (bin_169_contig42_3859_4572_-) or (bin_169_contig69_97240_97992_-) or (bin_169_contig68_47751_48350_+) or (bin_169_contig7_28642_29367_+) or (bin_169_contig67_22230_23003_-) or (bin_169_contig60_180437_180922_-) or (bin_169_contig33_34303_35073_+) or (bin_169_contig71_11069_11797_+) or (bin_169_contig5_22458_23045_+) or (bin_169_contig54_6890_8299_-)

1071. L-Lysine racemase (LYSINE-RACEMASE-RXN)
   L-lysine <-> D-lysine  (cytosol)

1072. L-Lysine 2,3-aminomutase (LYSINE-23-AMINOMUTASE-RXN)
   L-lysine -> L-β-lysine  (cytosol)
   Genes: (bin_169_contig52_18176_18541_-) or (bin_169_contig52_18607_19158_-)

1073. L-lysine:[tRNAIle2]-cytidine34 ligase (AMP-forming) (RXN-1961)
   a cytidine34 in tRNAIle2 + L-lysine + ATP -> a lysidine34 in tRNAIle2 + AMP + diphosphate + 2 H+  (cytosol)
   Genes: bin_169_contig46_10760_12061_-

1074. RXN-14267
   N-acetyl-α-D-muramoyl-L-alanine(1-) + H2O -> N-acetyl-D-muramate + L-alanine  (cytosol)
   Genes: (bin_169_contig34_41039_41896_-) or (bin_169_contig64_24981_26630_-) or (bin_169_contig26_10383_10934_+) or (bin_169_contig71_9436_9873_-) or (bin_169_contig77_436_1620_-) or (bin_169_contig71_9050_9439_-)

1075. RXN-18393
   N-[(2S)-2-amino-2-carboxyethyl]-L-glutamate + NAD+ + H2O -> 2-oxoglutarate + L-2,3-diaminopropanoate + NADH + H+  (cytosol)
   Genes: bin_169_contig74_65796_66935_+

1076. RXN-16938
   peptidoglycan dimer with pentapeptide stems (meso-diaminopimelate containing) + H2O -> peptidoglycan dimer with a single pentapeptide stem (meso-diaminopimelate containing) + L-alanyl-γ-D-glutamyl-meso-2,6-diaminopimeloyl-D-alanyl-D-alanine  (cytosol)
   Genes: (bin_169_contig34_41039_41896_-) or (bin_169_contig64_24981_26630_-) or (bin_169_contig26_10383_10934_+) or (bin_169_contig71_9436_9873_-) or (bin_169_contig77_436_1620_-) or (bin_169_contig71_9050_9439_-)

1077. Pus7 protein (RXN-11841)
   a uridine13 in tRNA -> a pseudouridine13 in tRNA  (cytosol)
   Genes: bin_169_contig17_13756_14799_+

1078. deoxynucleoside kinase (RXN-14093)
   2'-deoxycytidine + ATP -> dCMP + ADP + H+  (cytosol)
   Genes: bin_169_contig70_27438_28106_+

1079. RXN-22388
   dihydrogen phosphate <-> phosphate + H+  (cytosol)

1080. NADH-dependent flavin reductase (RXN-12446)
   an oxidized flavin + NADH + H+ -> a reduced flavin + NAD+  (cytosol)
   Genes: bin_169_contig43_31294_31800_+

1081. RXN0-7313
   2 iron(III)-[N-(2,3-dihydroxybenzoyl)-L-serine] complex + NADPH + 3 H+ -> 2 Fe2+ + 2 N-(2,3-dihydroxybenzoyl)-L-serine + NADP+  (cytosol)
   Genes: bin_169_contig53_174241_174954_-

1082. RXN-15294
   4 Fe2+ + dioxygen + 6 H2O -> 4 [FeO(OH)] monomer + 8 H+  (cytosol)
   Genes: bin_169_contig53_255381_255890_+

1083. RXN-15292
   2 Fe2+ + dioxygen + 4 H2O -> 2 [FeO(OH)] monomer + 4 H+ + hydrogen peroxide  (cytosol)

1084. RXN-15293
   2 Fe2+ + hydrogen peroxide + 2 H2O -> 2 [FeO(OH)] monomer + 4 H+  (cytosol)

1085. ferroxidase (RXN0-1483)
   4 Fe2+ + 4 H+ + dioxygen -> 4 Fe3+ + 2 H2O  (cytosol)
   Genes: (bin_169_contig53_255381_255890_+) or (bin_169_contig46_74729_76453_-) or (bin_169_contig48_27017_27499_-)

1086. RXN-17518
   coproporphyrin III + Fe2+ -> Fe-coproporphyrin III + 2 H+  (cytosol)
   Genes: bin_169_contig45_21372_22286_-

1087. proline betaine transport in via ABC system (TRANS-RXN-324)
   L-proline betaine [extracellular] + ATP [cytosol] + H2O [cytosol] -> L-proline betaine [cytosol] + ADP [cytosol] + phosphate [cytosol] + H+ [cytosol]
   Genes: bin_169_contig57_18482_19678_-

1088. RXN0-6941
   2 iron(III)-[N-(2,3-dihydroxybenzoyl)-L-serine trimer] complex + NADPH + 11 H+ -> 2 Fe2+ + 2 N-(2,3-dihydroxybenzoyl)-L-serine trimer + NADP+  (cytosol)
   Genes: bin_169_contig53_174241_174954_-

1089. Fe(II):NADP+ oxidoreductase (RXN0-6555)
   2 a siderophore-bound Fe(III) + NADPH + H+ -> 2 Fe2+ + 2 a siderophore + NADP+  (cytosol)
   Genes: bin_169_contig53_174241_174954_-

1090. ATP phosphohydrolase (quaternary-amine-importing) (RXN-8638)
   a quaternary ammonium compound [extracellular] + H2O [cytosol] + ATP [cytosol] -> a quaternary ammonium compound [cytosol] + phosphate [cytosol] + ADP [cytosol] + H+ [cytosol]
   Genes: bin_169_contig57_18482_19678_-

1091. RXN3O-9888
   2 Cu2+ + NADPH -> 2 Cu+ + NADP+ + H+  (cytosol)
   Genes: bin_169_contig53_174241_174954_-

1092. RXN-14455
   Cu+ [cytosol] + ATP [cytosol] + H2O [cytosol] -> Cu+ [extracellular] + ADP [cytosol] + phosphate [cytosol] + H+ [cytosol]
   Genes: bin_169_contig45_8998_11496_+

1093. RXN-20767
   2 a siderophore-bound Fe(III) + NADPH -> 2 a siderophore-bound Fe(II) + NADP+ + H+  (cytosol)

1094. deoxynucleoside kinase (2.7.1.145-RXN)
   a 2'-deoxyribonucleoside + ATP -> a 2'-deoxyribonucleoside 5'-monophosphate + ADP + H+  (cytosol)
   Genes: bin_169_contig70_27438_28106_+

1095. R4-RXN
   an organic hydroperoxide + NADH + H+ -> an alcohol + H2O + NAD+  (cytosol)
   Genes: (bin_169_contig75_3137_3700_-) or (bin_169_contig62_27448_27951_+) or (bin_169_contig57_178725_179099_-)

1096. RXN-20691
   a reduced + NAD+ -> an oxidized + NADH + H+  (cytosol)

1097. RXN-17873
   an N-terminal-L-methionyl-L-alanyl-[protein] + H2O -> an N-terminal L-alanyl-[protein] + L-methionine  (cytosol)
   Genes: (bin_169_contig46_36433_37134_+) or (bin_169_contig22_256817_257599_+)

1098. RXN-20690
   a [lipoyl-carrier protein]-N6-[(R)-dihydrolipoyl]-L-lysine + an organic hydroperoxide -> a [lipoyl-carrier protein]-N6-[(R)-lipoyl]-L-lysine + H2O + an alcohol  (cytosol)
   Genes: (bin_169_contig75_3137_3700_-) or (bin_169_contig62_27448_27951_+) or (bin_169_contig57_178725_179099_-)

1099. 7-methylguanine transfer ribonucleate methylase (TRNA-GUANINE-N7--METHYLTRANSFERASE-RXN)
   S-adenosyl-L-methionine + a guanine46 in tRNA -> an N7-methylguanine46 in tRNA + S-adenosyl-L-homocysteine  (cytosol)
   Genes: bin_169_contig53_157886_158605_-

1100. RXN-16322
   3-aci-nitropropanoate + dioxygen -> 3-oxopropanoate + nitrite + Unspecified__45__Degradation__45__Products_c  (cytosol)
   Genes: bin_169_contig74_37399_38445_+

1101. RXN-19772
   NADP+ [extracellular] + H+ [extracellular] + 2 e- [cytosol] -> NADPH [extracellular]

1102. RXN-18392
   2-dehydro-3-deoxy-D-octonate <-> 3-deoxy-α-D-manno-2-octulosonate  (cytosol)

1103. RXN0-6576
   S-adenosyl-L-methionine + tellurite -> methanetelluronate + S-adenosyl-L-homocysteine  (cytosol)
   Genes: bin_169_contig57_152449_153048_-

1104. RXN-16281
   α-D-Kdo-(2→4)-α-D-Kdo-(2→6)-lipid A (E. coli) + di-trans,octa-cis-undecaprenyl diphosphate -> α-D-Kdo-(2→4)-α-D-Kdo-(2→6)-lipid A 1-diphosphate + di-trans,octa-cis-undecaprenyl phosphate  (cytosol)
   Genes: bin_169_contig16_4532_5239_-

1105. R09226 (RXN-10083)
   4-methyl-3-oxoadipate-enol-lactone + H2O -> 4-methyl-3-oxoadipate + H+  (cytosol)
   Genes: bin_169_contig43_23646_24113_+

1106. 3.4.21.92-RXN (3.4.24.28-RXN)
   H2O + a protein -> 2 a peptide + 2 H+  (cytosol)
   Genes: bin_169_contig57_142088_142993_-

1107. type II site-specific deoxyribonuclease (3.1.21.4-RXN)
   a double stranded DNA + H2O -> a double stranded DNA with 5'-terminal phosphate  (cytosol)
   Genes: bin_169_contig53_12822_13598_+

1108. L-lysyl-D-alanine carboxypeptidase (3.4.17.13-RXN)
   N-acetyl-D-glucosaminyl-N-acetylmuramoyl-L-alanyl-D-glutamyl-6-carboxy-L-lysyl-D-alanine + H2O -> N-acetyl-D-glucosaminyl-N-acetylmuramoyl-L-alanyl-D-glutamyl-6-carboxy-L-lysine + D-alanine  (cytosol)
   Genes: (bin_169_contig73_22626_23087_+) or (bin_169_contig16_3440_4015_-) or (bin_169_contig65_12202_13068_+) or (bin_169_contig59_60606_61454_-)

1109. RXN-14249
   L-threonine + NAD+ -> aminoacetone + CO2 + NADH  (cytosol)
   Genes: bin_169_contig6_59963_60991_-

1110. RXN-13747
   (1Z,3Z)-4-hydroxybuta-1,3-diene-1,2,4-tricarboxylate -> (1E,3E)-4-hydroxybuta-1,3-diene-1,2,4-tricarboxylate  (cytosol)

1111. 2-methylisocitrate dehydratase (4.2.1.99-RXN)
   (2R,3S)-2-methylisocitrate <-> cis-2-methylaconitate + H2O  (cytosol)
   Genes: (bin_169_contig25_14004_16601_+) or (bin_169_contig62_64495_64899_-) or (bin_169_contig62_63393_63611_-) or (bin_169_contig62_64916_65230_-) or (bin_169_contig62_65254_65877_-) or (bin_169_contig62_63608_64495_-)

1112. rxn04442 (RXN-9582)
   D-kanosamine 6-phosphate -> 3-amino-3-deoxy-D-fructose 6-phosphate  (cytosol)

1113. glucose isomerase (GLUCISOM-RXN)
   α-D-glucopyranose <-> α-D-fructofuranose  (cytosol)
   Genes: (bin_169_contig10_9260_10252_+) or (bin_169_contig66_176201_176647_-) or (bin_169_contig66_175666_176199_-)

1114. LDP-Glc (1.8.1.4-RXN)
   a [lipoyl-carrier protein]-N6-[(R)-dihydrolipoyl]-L-lysine + NAD+ -> a [lipoyl-carrier protein]-N6-[(R)-lipoyl]-L-lysine + NADH + H+  (cytosol)
   Genes: (bin_169_contig25_10575_11201_+) or (bin_169_contig25_9776_10291_+)

1115. RXN0-5051 (RXN0-5204)
   a PepB aminopeptidase substrate + H2O -> a proteinogenic amino acid + a peptide  (cytosol)
   Genes: (bin_169_contig57_117923_118108_+) or (bin_169_contig57_118252_119208_+)

1116. RXN-7719
   an [apo BCAA dehydrogenase E2 protein] N6-dihydrolipoyl-L-lysine + NAD+ <-> a [BCAA dehydrogenase E2 protein] N6-lipoyl-L-lysine + NADH + H+  (cytosol)
   Genes: (bin_169_contig25_10575_11201_+) or (bin_169_contig25_9776_10291_+)

1117. RXN-11811
   ammonia + H+ <-> ammonium  (cytosol)

1118. S-adenosyl-L-methionine:tRNA (cytidine32/uridine32-2'-O)-methyltransferase (RXN-11866)
   S-adenosyl-L-methionine + a cytidine 32 in tRNA -> a 2'-O-methylcytidine32 in tRNA + S-adenosyl-L-homocysteine + H+  (cytosol)
   Genes: bin_169_contig57_115044_115970_+

1119. lipopolysaccharide glucosyltransferase I (RXN0-5126)
   UDP-α-D-glucose + galactosyl-(glucosyl)2-(heptosyl)3-Kdo2-lipid A-bisphosphate (E. coli) -> galactosyl-(glucosyl)3-(heptosyl)3-Kdo2-lipid A-bisphosphate (E. coli) + UDP + H+  (cytosol)
   Genes: bin_169_contig6_53241_55190_-

1120. 4-Hydroxybenzoyl-CoA hydrolase (3.1.2.23-RXN)
   4-hydroxybenzoyl-CoA + H2O -> H+ + 4-Hydroxybenzoate + CoA  (cytosol)
   Genes: bin_169_contig41_23463_23867_+

1121. 4-hydroxybenzoate nonaprenyltransferase (RXN-11368)
   an isoprenoid diphosphate + 4-Hydroxybenzoate -> a 4-hydroxy-3-polyprenylbenzoate + diphosphate  (cytosol)
   Genes: bin_169_contig60_56953_57819_+

1122. RXN-15309
   a 4-hydroxy-3-polyprenylbenzoate + H+ -> a 2-(all-trans-polyprenyl)phenol + CO2  (cytosol)
   Genes: (bin_169_contig66_37297_38757_+) or (bin_169_contig47_11393_12877_-)

1123. rxn03894 (RXN-9003)
   all-trans-hexaprenyl diphosphate + 4-Hydroxybenzoate -> 4-hydroxy-3-hexaprenylbenzoate + diphosphate  (cytosol)
   Genes: bin_169_contig60_56953_57819_+

1124. S-adenosyl-L-methionine:tRNA (cytidine32/uridine32-2'-O)-methyltransferase (RXN-11867)
   S-adenosyl-L-methionine + a uridine32 in tRNA -> a 2'-O-methyluridine32 in tRNA + S-adenosyl-L-homocysteine + H+  (cytosol)
   Genes: bin_169_contig57_115044_115970_+

1125. cystathionine gamma-lyase (HOMOSERDEAM-RXN)
   L-homoserine -> 2-oxobutanoate + ammonium  (cytosol)
   Genes: (bin_169_contig34_48739_49566_+) or (bin_169_contig43_36491_37402_-) or (bin_169_contig57_116692_117861_+) or (bin_169_contig3_5175_6194_+) or (bin_169_contig4_28000_28728_+) or (bin_169_contig6_97227_98387_+) or (bin_169_contig67_108210_109181_+) or (bin_169_contig24_1_675_+) or (bin_169_contig4_28821_29033_+) or (bin_169_contig44_3_287_+)

1126. cystathionine gamma-lyase (RXN-15130)
   L-cystathionine + H2O -> L-cysteine + 2-oxobutanoate + ammonium  (cytosol)
   Genes: (bin_169_contig34_48739_49566_+) or (bin_169_contig43_36491_37402_-) or (bin_169_contig57_116692_117861_+) or (bin_169_contig3_5175_6194_+) or (bin_169_contig4_28000_28728_+) or (bin_169_contig6_97227_98387_+) or (bin_169_contig67_108210_109181_+) or (bin_169_contig24_1_675_+) or (bin_169_contig4_28821_29033_+) or (bin_169_contig44_3_287_+)

1127. RXN-14048
   L-cystathionine -> L-cysteine + (2Z)-2-aminobut-2-enoate + H+  (cytosol)

1128. 2,6-diamino-4-hydroxy-5(N-methyl)formamidopyrimidine-DNA glycosylase (3.2.2.23-RXN)
   a ring-opened 7-methylguanine in DNA + H2O -> 2,6-diamino-4-hydroxy-5-(N-methyl)formamidopyrimidine + a 5'-phospho-[DNA] + a [DNA]-nucleotide-3'-phosphate + 4-oxo-2-pentenal + 2 H+  (cytosol)
   Genes: bin_169_contig6_49809_50618_+

1129. RXN-14049
   L-homoserine -> H+ + (2Z)-2-aminobut-2-enoate + H2O  (cytosol)

1130. LTD4 dipeptidase (RXN66-337)
   leukotriene D4 + H2O -> glycine + leukotriene E4  (cytosol)
   Genes: (bin_169_contig48_189618_190667_-) or (bin_169_contig29_4703_5602_+)

1131. RXN-21266
   a purine base lesion in DNA + H2O -> a [DNA]-nucleotide-3'-phosphate + a 5'-phospho-[DNA] + 4-oxo-2-pentenal + a modified nucleobase  (cytosol)
   Genes: bin_169_contig6_49809_50618_+

1132. RXN-18435
   a 7,8-dihydro-8-oxoguanine in DNA + H2O -> 7,8-dihydro-8-oxoguanine + a 5'-phospho-[DNA] + a [DNA]-nucleotide-3'-phosphate + 4-oxo-2-pentenal + 2 H+  (cytosol)
   Genes: bin_169_contig6_49809_50618_+

1133. RXN-19445
   2,3-dihydroxybenzoate + a holo-[EntB aryl-carrier protein] + ATP -> a 2,3-dihydroxybenzoyl-[EntB aryl-carrier protein] + AMP + diphosphate  (cytosol)
   Genes: (bin_169_contig52_61299_61565_-) or (bin_169_contig52_62073_62672_-)

1134. scyllo-inositol:NADP+ oxidoreductase (RXN-14347)
   scyllo-inositol + NADP+ <-> scyllo-inosose + NADPH + H+  (cytosol)
   Genes: (bin_169_contig15_17359_18435_+) or (bin_169_contig24_2044_3084_-)

1135. 23S rRNA (cytosine1962-C5)-methyltransferase (RXN-11602)
   S-adenosyl-L-methionine + a cytosine1962 in 23S rRNA -> a 5-methylcytosine1962 in 23S rRNA + S-adenosyl-L-homocysteine + H+  (cytosol)
   Genes: (bin_169_contig72_89600_90271_-) or (bin_169_contig72_90283_90789_-)

1136. RXN-10856
   D-erythro-7,8-dihydroneopterin <-> 7,8-dihydromonapterin  (cytosol)
   Genes: bin_169_contig14_8975_9334_+

1137. RXN-10857
   7,8-dihydromonapterin -> glycolaldehyde + 6-(hydroxymethyl)-7,8-dihydropterin  (cytosol)
   Genes: bin_169_contig14_8975_9334_+

1138. RXN-16427
   MoO2-molybdopterin cofactor + ATP + H+ -> adenylyl molybdenum cofactor + diphosphate  (cytosol)
   Genes: (bin_169_contig6_2190_2711_-) or (bin_169_contig6_2711_3301_-) or (bin_169_contig57_2624_2761_-)

1139. RXN-22605
   (S)-lactate + H+ -> (S)-lactic acid  (cytosol)

1140. phosphonate transport via ABC system (3.6.3.28-RXN)
   ATP [cytosol] + an organophosphonate [extracellular] + H2O [cytosol] -> ADP [cytosol] + an organophosphonate [cytosol] + phosphate [cytosol] + H+ [cytosol]
   Genes: (bin_169_contig40_20139_20804_-) or (bin_169_contig40_19963_20121_-)

1141. rxn04771 (RXN1F-148)
   δ-carotene -> α-carotene  (cytosol)
   Genes: (bin_169_contig56_1375_1860_-) or (bin_169_contig56_1875_2375_-)

1142. ABC-23-RXN.cp (ABC-23-RXN)
   ATP [cytosol] + H2O [cytosol] + an alkylphosphonate [extracellular] -> ADP [cytosol] + phosphate [cytosol] + an alkylphosphonate [cytosol] + H+ [cytosol]
   Genes: (bin_169_contig40_20139_20804_-) or (bin_169_contig40_19963_20121_-)

1143. CrtL (RXN-12496)
   a carotenoid ψ-end group <-> a carotenoid β-end group  (cytosol)
   Genes: (bin_169_contig56_1375_1860_-) or (bin_169_contig56_1875_2375_-)

1144. RXN-10644
   rhodopin -> 1'-hydroxy-γ-carotene  (cytosol)
   Genes: (bin_169_contig56_1375_1860_-) or (bin_169_contig56_1875_2375_-)

1145. trans-Aconitate delta2-delta3-isomerase (ACONITATE-DELTA-ISOMERASE-RXN)
   trans-aconitate <-> cis-aconitate  (cytosol)
   Genes: (bin_169_contig14_1862_2068_+) or (bin_169_contig68_14694_15383_-) or (bin_169_contig14_2098_2577_+)

1146. 5-methyluridine54 tRNA methyltransferase (TRNA-URACIL-5--METHYLTRANSFERASE-RXN)
   S-adenosyl-L-methionine + a uracil54 in tRNA -> a 5-methyluracil54 in tRNA + S-adenosyl-L-homocysteine + H+  (cytosol)
   Genes: bin_169_contig6_114667_115770_-

1147. vectoral H+ export (RXN-13519)
   4 H+ [cytosol] -> 4 H+ [extracellular]

1148. RXN0-6950
   S-adenosyl-L-methionine + a guanine2069 in 23S rRNA -> an N7-methylguanine2069 in 23S rRNA + S-adenosyl-L-homocysteine  (cytosol)
   Genes: bin_169_contig72_68834_70951_+

1149. RXN0-5265
   dioxygen + 4 H+ + 4 e- -> 2 H2O  (cytosol)

1150. proton transport via diffusion (extracellular to periplasm) (RXN-14452)
   H+ [cytosol] -> H+ [extracellular]

1151. 23S rRNA (guanine2445-N2)-methyltransferase (RXN-11574)
   S-adenosyl-L-methionine + a guanine2445 in 23S rRNA -> an N2-methylguanine2445 in 23S rRNA + S-adenosyl-L-homocysteine + H+  (cytosol)
   Genes: bin_169_contig72_68834_70951_+

1152. double-stranded uracil-DNA glycosylase (RXN0-1922)
   DNA containing a base with lesion + H2O -> a DNA containing an apurinic/apyrimidinic site + a modified nucleobase  (cytosol)
   Genes: bin_169_contig14_1259_1774_+

1153. 3-methyladenine DNA glycosylase II (3.2.2.21-RXN)
   an alkylated DNA + H2O -> a DNA containing an apurinic/apyrimidinic site + an alkylated nucleobase  (cytosol)
   Genes: (bin_169_contig55_54426_54848_+) or (bin_169_contig55_53476_54510_+)

1154. Dug (RXN-11048)
   a DNA containing a mismatch + H2O -> an apyrimidinic site in DNA + uracil  (cytosol)
   Genes: bin_169_contig14_1259_1774_+

1155. rxn03012 (RXN-4821)
   H+ + (S)-2,3,4,5-tetrahydrodipicolinate + H2O <-> L-α-amino-ε-keto-pimelate  (cytosol)

1156. RXN-14904
   α-D-ribofuranose <-> β-D-ribofuranose  (cytosol)

1157. ribose pyranase (RXN0-5305)
   β-D-ribofuranose <-> aldehydo-D-ribose  (cytosol)

1158. RXN-14883
   aldehydo-D-ribose <-> D-ribopyranose  (cytosol)

1159. 3.4.11.2-RXN
   a peptide with an N-terminal L-alanine + H2O -> L-alanine + a peptide  (cytosol)
   Genes: bin_169_contig72_54168_56735_+

1160. D-Lyxose aldose-ketose-isomerase (D-LYXOSE-KETOL-ISOMERASE-RXN)
   α-D-lyxopyranose <-> D-xylulose  (cytosol)
   Genes: bin_169_contig40_10132_10815_-

1161. RXN-22285
   hydrogen selenide <-> selenide + 2 H+  (cytosol)

1162. L-rhamnose pyranase (RXN-12149)
   L-Rhamnose <-> L-rhamnofuranose  (cytosol)

1163. Urea-1-carboxylate amidohydrolase (ALLOPHANATE-HYDROLASE-RXN)
   urea-1-carboxylate + H2O + 3 H+ -> 2 ammonium + 2 CO2  (cytosol)
   Genes: (bin_169_contig13_91259_91519_-) or (bin_169_contig13_90755_91147_-) or (bin_169_contig52_2742_3089_-) or (bin_169_contig41_2992_3924_+) or (bin_169_contig13_91816_92619_-) or (bin_169_contig52_2189_2710_-)

1164. rxn11596 (RXN-7587)
   4-imidazolone-5-propanoate + H2O -> formyl-L-isoglutamine  (cytosol)

1165. RXN-7592
   formyl-L-isoglutamine + H2O -> L-isoglutamine + formate  (cytosol)

1166. RXN-20459
   S-adenosyl-L-methionine <-> (R)-S-adenosyl-L-methionine  (cytosol)

1167. RXN-18265
   5,10-methenyltetrahydromethanopterin + H2O -> 10-formyl-tetrahydromethanopterin + H+  (cytosol)

1168. 2-dehydro-L-idonate:NADP+ 5-oxidoreductase (RXN0-7020)
   2-keto-L-gulonate + NADP+ <-> 2,5-didehydro-D-gluconate + NADPH + H+  (cytosol)
   Genes: (bin_169_contig3_8874_9101_+) or (bin_169_contig3_8227_8877_+) or (bin_169_contig5_3027_3500_+)

1169. RXN-14812
   keto-D-fructose 6-phosphate <-> β-D-fructofuranose 6-phosphate  (cytosol)

1170. RXN-14056
   (R)-methylmalonate-semialdehyde <-> (S)-methylmalonate-semialdehyde  (cytosol)

1171. RXN-13248
   a 3-oxoacid + H+ -> a methyl ketone + CO2  (cytosol)

1172. D-Cysteine sulfide-lyase (deaminating) (DCYSDESULF-RXN)
   H2O + D-cysteine -> ammonium + pyruvate + hydrogen sulfide  (cytosol)
   Genes: bin_169_contig69_99600_100598_-

1173. RXN-19381
   D-cysteine -> hydrogen sulfide + 2-aminoprop-2-enoate  (cytosol)

1174. 3-chloro-D-alanine dehydrochlorinase (ALADEHYDCHLORO-RXN)
   3-chloro-D-alanine + thioglycolate -> H+ + S-carboxymethyl-D-cysteine + chloride  (cytosol)
   Genes: bin_169_contig69_99600_100598_-

1175. RXN-14721
   carbonyl sulfide + H2O <-> monothiocarbonate + H+  (cytosol)

1176. ATP:(R)-5-diphosphomevalonate carboxy-lyase (dehydrating) (DIPHOSPHOMEVALONTE-DECARBOXYLASE-RXN)
   (R)-mevalonate diphosphate + ATP -> 3-methylbut-3-en-1-yl diphosphate + CO2 + ADP + phosphate  (cytosol)
   Genes: (bin_169_contig42_15624_16157_-) or (bin_169_contig37_281_814_-)

1177. RXN-18157
   isocyanurate <-> cyanuric acid  (cytosol)

1178. RXN-14808
   aldehydo-L-arabinose <-> L-Arabinose  (cytosol)

1179. L-O-Phosphoserine phosphohydrolase (PSERPHOSPHA-RXN)
   L(or D)-O-phosphoserine + H2O + H+ -> D-or-L-serine + phosphate  (cytosol)
   Genes: (bin_169_contig70_22067_23083_+) or (bin_169_contig13_68049_68939_+)

1180. BioC (RXN-11475)
   S-adenosyl-L-methionine + a malonyl-[acp] -> a malonyl-[acp] methyl ester + S-adenosyl-L-homocysteine  (cytosol)
   Genes: bin_169_contig55_27478_28200_-

1181. rxn02265 (RXN-14396)
   preuroporphyrinogen -> uroporphyrinogen-I + H2O  (cytosol)

1182. (R,S)-2-haloacid dehalogenase (configuration-inverting) (2-HALOACID-DEHALOGENASE-RXN)
   an (S)-2-halocarboxylate + H2O -> a (2R)-2-hydroxyfatty acid + a halide anion + H+  (cytosol)
   Genes: (bin_169_contig58_25852_26520_-) or (bin_169_contig13_66376_67059_+)

1183. RXN-15651
   2-oxoglutaramate -> 2-hydroxy-5-oxoproline  (cytosol)

1184. 1,4-(1,3,1,4)-beta-D-glucan 4-glucanohydrolase (RXN-2043)
   cellulose + H2O -> 2 a cellodextrin  (cytosol)
   Genes: bin_169_contig54_79503_80507_+

1185. RXN-16765
   NADPH -> 1,2-dihydro-β-NADP  (cytosol)

1186. RXN-10016
   autoinducer 2 -> (2S,4S)-2-methyl-2,4-dihydroxydihydrofuran-3-one  (cytosol)

1187. RXN-10018
   (2S,4S)-2-methyl-2,4-dihydroxydihydrofuran-3-one + H2O -> (2S,4S)-2-methyl-2,3,3,4-tetrahydroxytetrahydrofuran  (cytosol)

1188. ACID-PHOSPHATASE-RXN (ALKAPHOSPHA-RXN)
   a phosphate monoester + H2O -> an alcohol + phosphate  (cytosol)
   Genes: bin_169_contig69_74823_76229_-

1189. RXN-22287
   hydrosulfide <-> S2- + H+  (cytosol)

1190. (S)-Lactate:oxygen 2-oxidoreductase(decarboxylating) (RXN-19631)
   (S)-lactate + dioxygen -> acetate + CO2 + H2O  (cytosol)
   Genes: bin_169_contig54_6112_6903_-

1191. RXN-21230
   a 6,7-dihydropteridine -> a 7,8-dihydropteridine  (cytosol)

1192. RXN-15140
   2'-deoxyadenosine + 2 hydroxyl radical -> 2-oxo-2'-deoxyadenosine + H2O  (cytosol)

1193. (S)-4-hydroxymandelate:oxygen 1-oxidoreductase (RXN-15300)
   (S)-4-hydroxymandelate + dioxygen -> 4-hydroxyphenylglyoxylate + hydrogen peroxide  (cytosol)
   Genes: bin_169_contig54_5864_6115_-

1194. RXN0-5248
   NAD+ + H+ + 2 e- -> NADH  (cytosol)

1195. rxn07846 (RXN0-5359)
   2 GTP -> cyclic di-3',5'-guanylate + 2 diphosphate  (cytosol)
   Genes: (bin_169_contig32_3811_5658_+) or (bin_169_contig53_275404_277578_-) or (bin_169_contig74_13780_14994_-) or (bin_169_contig53_273154_275244_-) or (bin_169_contig68_19542_20369_-) or (bin_169_contig69_146131_147348_-) or (bin_169_contig68_19285_19539_-) or (bin_169_contig69_147225_147857_-)

1196. cyclic bis(3->5')diguanylate 3-guanylylhydrolase (RXN0-4181)
   cyclic di-3',5'-guanylate + H2O -> H+ + 5'-phosphoguanylyl(3'→5')guanosine  (cytosol)
   Genes: (bin_169_contig47_76902_77675_-) or (bin_169_contig16_1578_3221_-) or (bin_169_contig62_53179_55206_+) or (bin_169_contig11_41683_43245_-)

1197. zinc D-Ala-D-Ala carboxypeptidase (RXN-15275)
   a β-D-GlcNAc-(1→4)-N-acetyl-1,6-anhydromuramyl-pentapeptide + H2O -> a GlcNAc-1,6-anhydro-MurNAc-tetrapeptide + D-alanine  (cytosol)
   Genes: (bin_169_contig22_362583_362777_-) or (bin_169_contig22_362218_362514_-)

1198. 3.4.21.92-RXN (3.4.21.53-RXN)
   a protein + H2O -> 2 a peptide + 2 H+  (cytosol)
   Genes: (bin_169_contig39_8232_10130_+) or (bin_169_contig39_7777_8235_+)

1199. ampicillinase (BETA-LACTAMASE-RXN)
   a β-lactam + H2O -> a substituted β-amino acid + H+  (cytosol)
   Genes: bin_169_contig22_34191_35315_+

1200. RXN-20894
   ampicillin + H2O -> (4S)-2-[(S)-[(2R)-2-amino-2-phenylacetamido](carboxylato)methyl]-5,5-dimethyl-1,3-thiazolidine-4-carboxylate + H+  (cytosol)
   Genes: bin_169_contig22_34191_35315_+

1201. 1,4-N-acetylmuramidase (3.2.1.17-RXN)
   a peptidoglycan + H2O -> a peptidoglycan with N-acetylmuramoyl-pentapeptide at the reducing end + a peptidoglycan with N-acetyl-β-D-glucosamine at the non-reducing end  (cytosol)
   Genes: (bin_169_contig76_60740_61240_+) or (bin_169_contig12_76098_76607_+) or (bin_169_contig27_30647_31114_+) or (bin_169_contig76_60438_60737_+)

1202. RXN-19770
   aminomalonate + H+ -> glycine + CO2  (cytosol)
   Genes: bin_169_contig10_3_998_-

1203. poly(3-hydroxybutyrate) depolymerase (3.1.1.75-RXN)
   poly-[(R)-3-hydroxybutanoate] + H2O -> poly-[(R)-3-hydroxybutanoate] + (R)-3-hydroxybutanoate  (cytosol)
   Genes: bin_169_contig48_47146_47646_+

1204. (R)-3-Hydroxybutanoate:NAD+ oxidoreductase (3-HYDROXYBUTYRATE-DEHYDROGENASE-RXN)
   (R)-3-hydroxybutanoate + NAD+ <-> acetoacetate + NADH + H+  (cytosol)
   Genes: bin_169_contig22_208714_209484_-

1205. PII uridylyl-transferase (URITRANS-RXN)
   a PII protein + UTP -> a uridylylated PII protein + diphosphate  (cytosol)
   Genes: bin_169_contig46_37202_39856_+

1206. phosphatidate cytidylyltransferase (RXN0-5515)
   CTP + a 2,3,4-saturated 1,2-diacyl-sn-glycerol 3-phosphate + H+ -> diphosphate + a CDP-2,3,4-saturated-diacylglycerol  (cytosol)
   Genes: bin_169_contig46_29579_30436_-

1207. D-Mannitol:NAD+ 2-oxidoreductase (RXN-18082)
   chitin + H2O -> chitin + N-Acetyl-D-glucosamine  (cytosol)
   Genes: (bin_169_contig59_28260_29303_+) or (bin_169_contig52_112020_112655_+) or (bin_169_contig52_110863_111552_+) or (bin_169_contig52_111583_112026_+) or (bin_169_contig52_112736_112972_+)

1208. UDP-sugar diphosphatase (UDPSUGARHYDRO-RXN)
   a UDP-sugar + H2O -> UMP + an α-D-aldose 1-phosphate + 2 H+  (cytosol)
   Genes: (bin_169_contig45_14706_16274_-) or (bin_169_contig34_22097_22675_+) or (bin_169_contig45_16274_16456_-)

1209. protein kinase (PROTEIN-KINASE-RXN)
   ATP + a [protein]-(L-serine/L-threonine) -> ADP + a [protein] (L-serine/L-threonine) phosphate + H+  (cytosol)
   Genes: (bin_169_contig50_22457_24763_+) or (bin_169_contig59_43386_43709_-) or (bin_169_contig9_23236_23826_-) or (bin_169_contig23_44445_44720_-) or (bin_169_contig22_317050_318102_-) or (bin_169_contig70_3492_5426_-) or (bin_169_contig69_48996_49529_+) or (bin_169_contig31_2806_4602_+) or (bin_169_contig6_73603_74979_-) or (bin_169_contig59_124517_126502_+) or (bin_169_contig50_22104_22424_+) or (bin_169_contig57_103143_104570_+) or (bin_169_contig9_23805_24398_-) or (bin_169_contig48_84711_85457_-) or (bin_169_contig67_82502_84217_+) or (bin_169_contig48_162732_163580_-) or (bin_169_contig59_43736_44845_-) or (bin_169_contig69_157883_158800_+) or (bin_169_contig6_3673_4662_+) or (bin_169_contig57_49874_50506_-) or (bin_169_contig50_27786_28307_-) or (bin_169_contig48_164807_165409_-) or (bin_169_contig78_45581_45727_-) or (bin_169_contig34_14924_15643_-) or (bin_169_contig33_11083_12435_-) or (bin_169_contig66_178357_179736_+) or (bin_169_contig69_48700_48984_+) or (bin_169_contig34_13956_15017_-) or (bin_169_contig9_21671_23209_-) or (bin_169_contig76_62614_63069_-) or (bin_169_contig48_163610_164563_-) or (bin_169_contig50_25456_27768_-) or (bin_169_contig76_61637_62650_-) or (bin_169_contig33_9734_11086_-) or (bin_169_contig49_1295_1441_-) or (bin_169_contig52_7090_8406_-) or (bin_169_contig69_157471_157782_+) or (bin_169_contig59_95146_96837_-) or (bin_169_contig48_84100_84714_-) or (bin_169_contig23_43438_44226_-) or (bin_169_contig69_48105_48647_+) or (bin_169_contig6_13656_14705_-)

1210. 3-hydroxy 3-methylglutaryl coenzymeA reductase phosphatase (3.1.3.16-RXN)
   a [protein] (L-serine/L-threonine) phosphate + H2O -> a [protein]-(L-serine/L-threonine) + phosphate  (cytosol)
   Genes: (bin_169_contig20_49526_50044_+) or (bin_169_contig31_2806_4602_+) or (bin_169_contig36_17490_17915_-) or (bin_169_contig59_43386_43709_-) or (bin_169_contig59_135082_135723_+) or (bin_169_contig59_43736_44845_-) or (bin_169_contig76_70210_70986_-) or (bin_169_contig69_46299_47135_+) or (bin_169_contig23_44445_44720_-) or (bin_169_contig20_49176_49526_+) or (bin_169_contig11_20035_20724_+) or (bin_169_contig48_84100_84714_-) or (bin_169_contig48_84711_85457_-) or (bin_169_contig23_43438_44226_-) or (bin_169_contig69_74823_76229_-) or (bin_169_contig6_13656_14705_-)

1211. RXN-13760
   UTP + N-acetyl-α-D-galactosamine 1-phosphate + H+ <-> diphosphate + UDP-N-acetyl-α-D-galactosamine  (cytosol)

1212. ATP:[L-glutamate:ammonia ligase (ADP-forming)] adenylyltransferase (GSADENYLATION-RXN)
   a [glutamine-synthetase]-L-tyrosine + ATP <-> a [glutamine synthetase]-O4-(5'-adenylyl)-L-tyrosine + diphosphate  (cytosol)
   Genes: (bin_169_contig14_13905_16442_+) or (bin_169_contig14_16378_16761_+)

1213. GSDEADENYLATION-RXN
   a [glutamine synthetase]-O4-(5'-adenylyl)-L-tyrosine + phosphate <-> a [glutamine-synthetase]-L-tyrosine + ADP  (cytosol)
   Genes: (bin_169_contig14_13905_16442_+) or (bin_169_contig14_16378_16761_+)

1214. -C-C-A pyrophosphorylase (TRNA-CYTIDYLYLTRANSFERASE-RXN)
   a tRNA precursor + 2 CTP + ATP -> a tRNA containing a 3' CCA end + 3 diphosphate  (cytosol)
   Genes: bin_169_contig14_10362_11594_-

1215. UTP:ammonia ligase(ADP-forming) (RXN-14325)
   ATP + UTP + ammonia -> ADP + phosphate + CTP + H+  (cytosol)

1216. CTP:dolichol O-phosphotransferase (DOLICHOL-KINASE-RXN)
   a dolichol + CTP <-> a dolichyl phosphate + H+ + CDP  (cytosol)
   Genes: bin_169_contig60_182839_183414_-

1217. CTP aminohydrolase (RXN-14118)
   H+ + CTP + H2O -> UTP + ammonium  (cytosol)
   Genes: (bin_169_contig36_25011_25319_-) or (bin_169_contig32_1415_1975_-)

1218. UTP-monosaccharide-1-phosphate uridylyltransferase (UTPHEXPURIDYLYLTRANS-RXN)
   H+ + α-D-galactose 1-phosphate + UTP <-> UDP-α-D-galactose + diphosphate  (cytosol)
   Genes: (bin_169_contig36_1481_2374_-) or (bin_169_contig70_24014_24202_+) or (bin_169_contig70_23277_23999_+)

1219. UTP-monosaccharide-1-phosphate uridylyltransferase (2.7.7.64-RXN)
   UTP + a sugar 1-phosphate + H+ <-> diphosphate + a UDP-sugar  (cytosol)
   Genes: (bin_169_contig36_1481_2374_-) or (bin_169_contig70_24014_24202_+) or (bin_169_contig70_23277_23999_+)

1220. RXN0-7080
   CTP + 2 hydroxyl radical -> 5-hydroxy-CTP + H2O  (cytosol)

1221. RXN-22914
   (R)-4'-phosphopantothenate + CTP + H+ -> (R)-4'-phosphopantothenoyl-cytidylate + diphosphate  (cytosol)

1222. N-acylneuraminate cytidylyltransferase (RXN-9990)
   N-acetyl-β-neuraminate + CTP <-> CMP-N-acetyl-β-neuraminate + diphosphate  (cytosol)
   Genes: bin_169_contig52_47457_48023_-

1223. 3.1.11.2-RXN
   a [DNA]-3'-hydroxyl + H2O -> a [DNA]-3'-hydroxyl + a 2'-deoxyribonucleoside 5'-monophosphate  (cytosol)
   Genes: bin_169_contig70_18323_19135_-

1224. NADP+:ferredoxin oxidoreductase (1.18.1.2-RXN)
   NADP+ + H+ + 2 a reduced ferredoxin [iron-sulfur] cluster <-> 2 an oxidized ferredoxin [iron-sulfur] cluster + NADPH  (extracellular)
   Genes: bin_169_contig6_82377_83123_-

1225. RXN-15468
   an oxidized ferredoxin [iron-sulfur] cluster [extracellular] + e- [cytosol] -> a reduced ferredoxin [iron-sulfur] cluster [extracellular]

1226. RXN-13759
   [a pyruvate, water dikinase]-phosphate + phosphate + H+ <-> a pyruvate,water dikinase + diphosphate  (cytosol)
   Genes: bin_169_contig73_26880_27482_-

1227. RXN-13758
   a pyruvate,water dikinase + ADP <-> [a pyruvate, water dikinase]-phosphate + AMP + H+  (cytosol)
   Genes: bin_169_contig73_26880_27482_-